pairedModel_5D01_Kbase.sbml_6B07_Kbase (ashi198/FBA_analysis): Reactions with no subsystem (part 7 of 13)
Organism: an organism or community that the file does not name
2041 reactions.

- H2O + N Acetyl D glucosamineanhydrousN Acetylmuramyl tripeptide <=> L alanine D glutamate meso 2 6 diaminoheptanedioate + N Acetyl D glucosamineanhydrousN Acetylmuramic acid in the cytosol_0. N Acetyl D glucosamineanhydrousN Acetylmuramyl tripeptide amidase periplasm, no gene assigned. PROTEIN_ASSOCIATION:(5D01.fsa_assembly.RAST.CDS.2469 or 5D01.fsa_assembly.RAST.CDS.2745)
- H2O + 1 6 anhydrous N Acetylmuramyl tripeptide <=> 1 6 anhydrous N Acetylmuramate + L alanine D glutamate meso 2 6 diaminoheptanedioate in the cytosol_0. anhydrous N Acetylmuramyl tripeptide amidase, no gene assigned. PROTEIN_ASSOCIATION:(5D01.fsa_assembly.RAST.CDS.2469 or 5D01.fsa_assembly.RAST.CDS.2745)
- ATP + H2O + 1 6 anhydrous N Acetylmuramate => ADP + MurNAc 6 phosphate in the cytosol_0. 1 6 anhydrous N Acetylmuramate kinase, no gene assigned. PROTEIN_ASSOCIATION:5D01.fsa_assembly.RAST.CDS.3599
- 3 H2O + GTP => PPi + 3 H plus + Formate + 2 5 Diamino 6 5 phosphoribosylamino 4 pyrimidineone in the cytosol_0. GTP 7 8 8 9 dihydrolase diphosphate forming, no gene assigned. PROTEIN_ASSOCIATION:(5D01.fsa_assembly.RAST.CDS.1691 or 5D01.fsa_assembly.RAST.CDS.1223)
- HMA <=> H2O + 2E Tetradecenoyl acp in the cytosol_0. 3R 3 Hydroxypalmitoyl acyl carrier protein hydro lyase, no gene assigned. PROTEIN_ASSOCIATION:5D01.fsa_assembly.RAST.CDS.2813
- ATP + 1 2 Diisopentadecanoyl sn glycerol <=> ADP + 1 2 diisopentadecanoyl sn glycerol 3 phosphate in the cytosol_0. isopentadecanoyl Diacylglycerol kinase, no gene assigned. PROTEIN_ASSOCIATION:5D01.fsa_assembly.RAST.CDS.1134
- H2O + Glycerophosphocholine => H plus + Glycerol 3 phosphate + Choline in the cytosol_0. sn Glycero 3 phosphocholine glycerophosphohydrolase, no gene assigned. PROTEIN_ASSOCIATION:(5D01.fsa_assembly.RAST.CDS.3555 or 5D01.fsa_assembly.RAST.CDS.685 or 5D01.fsa_assembly.RAST.CDS.1432)
- HMG CoA <=> H2O + 3 Methylglutaconyl CoA in the cytosol_0. S 3 Hydroxy 3 methylglutaryl CoA hydro lyase trans 3 methylglutaconyl CoA forming, no gene assigned. PROTEIN_ASSOCIATION:5D01.fsa_assembly.RAST.CDS.3507
- ATP + 1 2 Diacyl sn glycerol dihexadecanoyl => ADP + 1 2 dihexadecanoyl sn glycerol 3 phosphate in the cytosol_0. diacylglycerol kinase n C16 0, no gene assigned. PROTEIN_ASSOCIATION:5D01.fsa_assembly.RAST.CDS.1134
- H2O + O2 + Aminoacetone => NH3 + H2O2 + 2 Oxopropanal in the cytosol_0. aminoacetone oxygen oxidoreductasedeaminating, no gene assigned. PROTEIN_ASSOCIATION:5D01.fsa_assembly.RAST.CDS.418
- ATP + NH3 + Undecaprenyl diphospho N acetylmuramoyl N acetylglucosamine L alanyl D glutamyl L lysyl D alanyl D alanine => H plus + ADP + Phosphate + Undecaprenyl diphospho N acetylmuramoyl N acetylglucosamine L alanyl D glutaminyl L lysyl D alanyl D alanine in the cytosol_0. Undecaprenyl diphospho N acetylmuramoyl N acetylglucosamine, no gene assigned. PROTEIN_ASSOCIATION:5D01.fsa_assembly.RAST.CDS.2290
- Inositol 1 phosphate <=> D glucose 6 phosphate in the cytosol_0. myo Inositol 1 phosphate synthase, no gene assigned. PROTEIN_ASSOCIATION:5D01.fsa_assembly.RAST.CDS.2040
- NADP + D glucose 6 phosphate => H plus + NADPH + 6 phospho D glucono 1 5 lactone in the cytosol_0. D glucose 6 phosphate NADP plus 1 oxidoreductase, no gene assigned. PROTEIN_ASSOCIATION:(5D01.fsa_assembly.RAST.CDS.3802 or 5D01.fsa_assembly.RAST.CDS.1412)
- H2O + 6 phospho D glucono 1 5 lactone => H plus + 6 Phospho D gluconate in the cytosol_0. 6 Phospho D glucono 1 5 lactone lactonohydrolase, no gene assigned. PROTEIN_ASSOCIATION:((5D01.fsa_assembly.RAST.CDS.3803 or 5D01.fsa_assembly.RAST.CDS.1413) or 5D01.fsa_assembly.RAST.CDS.4153)
- 6 Phospho D gluconate => H2O + 2 Keto 3 deoxy 6 phosphogluconate in the cytosol_0. 6 Phospho D gluconate hydro lyase2 dehydro 3 deoxy 6 phospho D gluconate forming, no gene assigned. PROTEIN_ASSOCIATION:5D01.fsa_assembly.RAST.CDS.3804
- NADP + 6 Phospho D gluconate => CO2 + NADPH + D Ribulose5 phosphate in the cytosol_0. 6 phospho D gluconate NADP plus 2 oxidoreductase decarboxylating, no gene assigned. PROTEIN_ASSOCIATION:(5D01.fsa_assembly.RAST.CDS.2543 or 5D01.fsa_assembly.RAST.CDS.2543)
- NAD + 6 Phospho D gluconate => NADH + CO2 + D Ribulose5 phosphate in the cytosol_0. RXN 3341c, no gene assigned. PROTEIN_ASSOCIATION:5D01.fsa_assembly.RAST.CDS.2543
- 6 Phospho D gluconate => H2O + 2 Dehydro 3 deoxy D galactonate 6 phosphate in the cytosol_0. 6 Phospho D gluconate hydro lyase2 dehydro 3 deoxy 6 phospho D gluconate forming, no gene assigned. PROTEIN_ASSOCIATION:5D01.fsa_assembly.RAST.CDS.3804
- D glucose 6 phosphate <=> Inositol 3 phosphate in the cytosol_0. 1D myo inositol 3 phosphate lyase isomerizing, no gene assigned. PROTEIN_ASSOCIATION:5D01.fsa_assembly.RAST.CDS.2040
- H2O + Inositol 3 phosphate => Phosphate + L Inositol in the cytosol_0. 1D myo Inositol 3 phosphate phosphohydrolase, no gene assigned. PROTEIN_ASSOCIATION:5D01.fsa_assembly.RAST.CDS.1171
- D glucose 6 phosphate => Glucose 1 phosphate in the cytosol_0. alpha D Glucose 1 phosphate 1 6 phosphomutase, no gene assigned. PROTEIN_ASSOCIATION:Unknown
- H2O + Benzamide => NH3 + Benzoate in the cytosol_0. Acylamide aminohydrolase, no gene assigned. PROTEIN_ASSOCIATION:5D01.fsa_assembly.RAST.CDS.1872
- 11 methyl 3 hydroxy dodecanoyl ACP <=> H2O + 11 methyl trans dodec 2 enoyl ACP in the cytosol_0. 11 methyl 3 hydroxy dodecanoyl ACP hydro lyase, no gene assigned. PROTEIN_ASSOCIATION:(5D01.fsa_assembly.RAST.CDS.2813 or 5D01.fsa_assembly.RAST.CDS.3629)
- Xylose <=> D Lyxulose in the cytosol_0. D xylose aldose ketose isomerase, no gene assigned. PROTEIN_ASSOCIATION:5D01.fsa_assembly.RAST.CDS.84
- ATP + D Lyxulose => H plus + ADP + D Xylulose5 phosphate in the cytosol_0. ATP D xylulose 5 phosphotransferase, no gene assigned. PROTEIN_ASSOCIATION:5D01.fsa_assembly.RAST.CDS.85
- 6 methyl 3 hydroxy octanoyl ACP <=> H2O + 6 methyl trans oct 2 enoyl ACP in the cytosol_0. 6 methyl 3 hydroxy octanoyl ACP hydro lyase, no gene assigned. PROTEIN_ASSOCIATION:5D01.fsa_assembly.RAST.CDS.2813
- O2 + Catechol => 2 H plus + cis cis Muconate in the cytosol_0. Catechol oxygen 1 2 oxidoreductasedecyclizing, no gene assigned. PROTEIN_ASSOCIATION:5D01.fsa_assembly.RAST.CDS.3798
- H2O + 2 3 Cyclic CMP => H plus + 3 CMP in the cytosol_0. 2 3 Cyclic CMP 3 nucleotidohydrolase, no gene assigned. PROTEIN_ASSOCIATION:(5D01.fsa_assembly.RAST.CDS.3438 or 5D01.fsa_assembly.RAST.CDS.817)
- H2O + 4 Guanidinobutanamide => NH3 + 4 Guanidinobutanoate in the cytosol_0. 4 Guanidinobutanamide amidohydrolase, no gene assigned. PROTEIN_ASSOCIATION:5D01.fsa_assembly.RAST.CDS.1872
- R 3 hydroxy cis dodec 5 enoyl acyl carrier protein <=> H2O + trans 3 cis 5 dodecenoyl acyl carrier protein in the cytosol_0. 3 hydroxyacyl acyl carrier protein dehydratase n C12 1, no gene assigned. PROTEIN_ASSOCIATION:(5D01.fsa_assembly.RAST.CDS.2813 or 5D01.fsa_assembly.RAST.CDS.3629)
- ATP + GDP <=> ADP + GTP in the cytosol_0. ATP GDP phosphotransferase, no gene assigned. PROTEIN_ASSOCIATION:5D01.fsa_assembly.RAST.CDS.2092
- H2O + AMP => Phosphate + Adenosine in the cytosol_0. Adenosine 5 monophosphate phosphohydrolase, no gene assigned. PROTEIN_ASSOCIATION:(5D01.fsa_assembly.RAST.CDS.397 or 5D01.fsa_assembly.RAST.CDS.3549)
- R 3 hydroxy cis vacc 11 enoyl acyl carrier protein <=> H2O + trans 3 cis 11 vacceoyl acyl carrier protein in the cytosol_0. 3 hydroxyacyl acyl carrier protein dehydratase n C18 1, no gene assigned. PROTEIN_ASSOCIATION:5D01.fsa_assembly.RAST.CDS.2813
- O2 + H2O2 => 2 H plus + 2 O2 in the cytosol_0. superoxide superoxide oxidoreductase, no gene assigned. PROTEIN_ASSOCIATION:5D01.fsa_assembly.RAST.CDS.2350
- 14 methyl 3 hydroxy hexa decanoyl ACP <=> H2O + 14 methyl trans hexa dec 2 enoyl ACP in the cytosol_0. 14 methyl 3 hydroxy hexa decanoyl ACP hydro lyase, no gene assigned. PROTEIN_ASSOCIATION:(5D01.fsa_assembly.RAST.CDS.2813 or 5D01.fsa_assembly.RAST.CDS.3629)
- H2O + GTP => H plus + Formate + 7 8 Dihydroneopterin 3 triphosphate in the cytosol_0. GTP 7 8 8 9 dihydrolase, no gene assigned. PROTEIN_ASSOCIATION:5D01.fsa_assembly.RAST.CDS.2676
- 3 H2O + 7 8 Dihydroneopterin 3 triphosphate => 3 H plus + 3 Phosphate + Dihydroneopterin in the cytosol_0. 2 Amino 4 hydroxy 6 erythro 1 2 3 trihydroxypropyl dihydropteridine triphosphate phosphohydrolase alkaline optimum, no gene assigned. PROTEIN_ASSOCIATION:(5D01.fsa_assembly.RAST.CDS.3317 or 5D01.fsa_assembly.RAST.CDS.1086 or 5D01.fsa_assembly.RAST.CDS.1101 or 5D01.fsa_assembly.RAST.CDS.3195 or 5D01.fsa_assembly.RAST.CDS.1084 or 5D01.fsa_assembly.RAST.CDS.2897 or 5D01.fsa_assembly.RAST.CDS.1098 or 5D01.fsa_assembly.RAST.CDS.4350 or 5D01.fsa_assembly.RAST.CDS.2706 or 5D01.fsa_assembly.RAST.CDS.1099 or 5D01.fsa_assembly.RAST.CDS.375 or 5D01.fsa_assembly.RAST.CDS.2291 or 5D01.fsa_assembly.RAST.CDS.1493 or 5D01.fsa_assembly.RAST.CDS.478 or 5D01.fsa_assembly.RAST.CDS.497 or 5D01.fsa_assembly.RAST.CDS.522 or 5D01.fsa_assembly.RAST.
- Dihydroneopterin <=> Glycolaldehyde + 6 hydroxymethyl dihydropterin in the cytosol_0. 2 amino 4 hydroxy 6 D erythro 1 2 3 trihydroxypropyl 7 8 dihydropteridine glycolaldehyde lyase, no gene assigned. PROTEIN_ASSOCIATION:5D01.fsa_assembly.RAST.CDS.2688
- ATP + 6 hydroxymethyl dihydropterin => 2 Amino 4 hydroxy 6 hydroxymethyl 7 8 dihydropteridinediphosphate + H plus + AMP in the cytosol_0. ATP 2 amino 4 hydroxy 6 hydroxymethyl 7 8 dihydropteridine 6 pyrophosphotransferase, no gene assigned. PROTEIN_ASSOCIATION:5D01.fsa_assembly.RAST.CDS.1565
- H2O + Choline sulfate => H plus + Choline + Sulfate in the cytosol_0. Choline sulfate sulfohydrolase, no gene assigned. PROTEIN_ASSOCIATION:(5D01.fsa_assembly.RAST.CDS.1747 or 5D01.fsa_assembly.RAST.CDS.411)
- ATP + Sulfate => PPi + APS in the cytosol_0. ATP sulfate adenylyltransferase, no gene assigned. PROTEIN_ASSOCIATION:5D01.fsa_assembly.RAST.CDS.3458
- ATP + APS => H plus + ADP + 3 phosphoadenylylsulfate in the cytosol_0. ATP adenylylsulfate 3 phosphotransferase, no gene assigned. PROTEIN_ASSOCIATION:5D01.fsa_assembly.RAST.CDS.3458
- O2 + Homoprotocatechuate => H plus + 5 Carboxymethyl 2 hydroxymuconic semialdehyde in the cytosol_0. 3 4 Dihydroxyphenylacetate oxygen 2 3 oxidoreductase decyclizing, no gene assigned. PROTEIN_ASSOCIATION:(5D01.fsa_assembly.RAST.CDS.1528 or 5D01.fsa_assembly.RAST.CDS.1527)
- H2O + NAD + 5 Carboxymethyl 2 hydroxymuconic semialdehyde => 2 H plus + NADH + 5 Carboxymethyl 2 hydroxymuconate in the cytosol_0. 5 carboxymethyl 2 hydroxymuconic semialdehyde NAD plus oxidoreductase, no gene assigned. PROTEIN_ASSOCIATION:5D01.fsa_assembly.RAST.CDS.1526
- 5 Carboxymethyl 2 hydroxymuconate <=> 5 Carboxy 2 oxohept 3 enedioate in the cytosol_0. 5 Carboxymethyl 2 hydroxymuconate delta2 delta4 2 oxo delta3 isomerase, no gene assigned. PROTEIN_ASSOCIATION:5D01.fsa_assembly.RAST.CDS.1525
- H2O + NAD + Aminoacetaldehyde => 2 H plus + Glycine + NADH in the cytosol_0. aldehyde dehydrogenase aminoacetaldehyde NAD, no gene assigned. PROTEIN_ASSOCIATION:(5D01.fsa_assembly.RAST.CDS.2296 or 5D01.fsa_assembly.RAST.CDS.4158 or 5D01.fsa_assembly.RAST.CDS.15 or 5D01.fsa_assembly.RAST.CDS.3834 or 5D01.fsa_assembly.RAST.CDS.3745 or 5D01.fsa_assembly.RAST.CDS.2025 or 5D01.fsa_assembly.RAST.CDS.1164 or 5D01.fsa_assembly.RAST.CDS.589 or 5D01.fsa_assembly.RAST.CDS.1542 or 5D01.fsa_assembly.RAST.CDS.1658)
- ATP + Toxopyrimidine => H plus + ADP + 4 Amino 5 phosphomethyl 2 methylpyrimidine in the cytosol_0. ATP 4 amino 5 hydroxymethyl 2 methylpyrimidine 5 phosphotransferase, no gene assigned. PROTEIN_ASSOCIATION:5D01.fsa_assembly.RAST.CDS.929
- 2 Oxo 6 aminocaproate => H plus + H2O + delta1 Piperideine 2 carboxylate in the cytosol_0. R04175, no gene assigned. PROTEIN_ASSOCIATION:Unknown
- CMP + H2O => Phosphate + Cytidine in the cytosol_0. Cytidine 5 monophosphate phosphohydrolase, no gene assigned. PROTEIN_ASSOCIATION:(5D01.fsa_assembly.RAST.CDS.397 or 5D01.fsa_assembly.RAST.CDS.3549 or (5D01.fsa_assembly.RAST.CDS.3218 or 5D01.fsa_assembly.RAST.CDS.243))
- H2O + Ala Leu => L Alanine + L Leucine in the cytosol_0. RXN0 6979c, no gene assigned. PROTEIN_ASSOCIATION:(5D01.fsa_assembly.RAST.CDS.696 or 5D01.fsa_assembly.RAST.CDS.2097 or 5D01.fsa_assembly.RAST.CDS.4152 or 5D01.fsa_assembly.RAST.CDS.371 or 5D01.fsa_assembly.RAST.CDS.732)
- H2O + 2 3 Cyclic UMP => H plus + 3 UMP in the cytosol_0. 2 3 Cyclic UMP 3 nucleotidohydrolase, no gene assigned. PROTEIN_ASSOCIATION:(5D01.fsa_assembly.RAST.CDS.817 or 5D01.fsa_assembly.RAST.CDS.3438)
- ATP + L Homoserine => H plus + ADP + O Phospho L homoserine in the cytosol_0. ATP L homoserine O phosphotransferase, no gene assigned. PROTEIN_ASSOCIATION:(5D01.fsa_assembly.RAST.CDS.2969 or 5D01.fsa_assembly.RAST.CDS.1544)
- H2O + O Phospho L homoserine => Phosphate + L Threonine in the cytosol_0. O phospho L homoserine phosphate lyase adding waterL threonine forming, no gene assigned. PROTEIN_ASSOCIATION:5D01.fsa_assembly.RAST.CDS.294
- L 2 Amino 6 oxopimelate => H plus + H2O + tetrahydrodipicolinate in the cytosol_0. R04336, no gene assigned. PROTEIN_ASSOCIATION:Unknown
- 15 methyl 3 hydroxy hexa decanoyl ACP <=> H2O + 15 methyl trans hexa dec 2 enoyl ACP in the cytosol_0. 15 methyl 3 hydroxy hexa decanoyl ACP hydro lyase, no gene assigned. PROTEIN_ASSOCIATION:(5D01.fsa_assembly.RAST.CDS.2813 or 5D01.fsa_assembly.RAST.CDS.3629)
- ATP + CoA + fa12 => PPi + AMP + fa12coa in the cytosol_0. FACOAL170anteiso, no gene assigned. PROTEIN_ASSOCIATION:(5D01.fsa_assembly.RAST.CDS.280 or 5D01.fsa_assembly.RAST.CDS.1160 or 5D01.fsa_assembly.RAST.CDS.3214 or 5D01.fsa_assembly.RAST.CDS.2915 or 5D01.fsa_assembly.RAST.CDS.2011 or 5D01.fsa_assembly.RAST.CDS.3351 or 5D01.fsa_assembly.RAST.CDS.2890 or 5D01.fsa_assembly.RAST.CDS.1483 or 5D01.fsa_assembly.RAST.CDS.2069)
- fa12coa + 1 anteisoheptadecanoyl sn glycerol 3 phosphate => H plus + CoA + 1 2 dianteisoheptadecanoyl sn glycerol 3 phosphate in the cytosol_0. anteisoheptadecanoyl 1 acylglycerol 3 phosphate O acyltransferase, no gene assigned. PROTEIN_ASSOCIATION:5D01.fsa_assembly.RAST.CDS.1257
- ATP + BIOT => PPi + Biotinyl 5 AMP in the cytosol_0. biotin CoA ligase AMP forming, no gene assigned. PROTEIN_ASSOCIATION:(5D01.fsa_assembly.RAST.CDS.3529 or 5D01.fsa_assembly.RAST.CDS.454)
- O2 + L Pipecolate => H plus + H2O2 + delta1 Piperideine 6 L carboxylate in the cytosol_0. L Pipecolate oxygen 1 6 oxidoreductase, no gene assigned. PROTEIN_ASSOCIATION:5D01.fsa_assembly.RAST.CDS.486
- ATP + 2 Dehydro 3 deoxy D galactonate => H plus + ADP + 2 Dehydro 3 deoxy D galactonate 6 phosphate in the cytosol_0. ATP 2 dehydro 3 deoxy galactonokinase, no gene assigned. PROTEIN_ASSOCIATION:(5D01.fsa_assembly.RAST.CDS.2388 or 5D01.fsa_assembly.RAST.CDS.2554)
- R 3 hydroxy cis palm 9 eoyl acyl carrier protein <=> H2O + trans 3 cis 9 palmitoleoyl acyl carrier protein in the cytosol_0. 3 hydroxyacyl acyl carrier protein dehydratase n C16 1, no gene assigned. PROTEIN_ASSOCIATION:5D01.fsa_assembly.RAST.CDS.2813
- ATP + Phosphate <=> PPi + ADP in the cytosol_0. polyphosphate kinase, no gene assigned. PROTEIN_ASSOCIATION:5D01.fsa_assembly.RAST.CDS.244
- 2 H2O + O2 => 2 H2O2 in the cytosol_0. hydrogen peroxide hydrogen peroxide oxidoreductase, no gene assigned. PROTEIN_ASSOCIATION:5D01.fsa_assembly.RAST.CDS.217
- H2O + NAD + Imidazole acetaldehyde => 2 H plus + NADH + 4 Imidazoleacetate in the cytosol_0. Imidazole acetaldehyde NAD plus oxidoreductase, no gene assigned. PROTEIN_ASSOCIATION:(5D01.fsa_assembly.RAST.CDS.589 or 5D01.fsa_assembly.RAST.CDS.1164 or 5D01.fsa_assembly.RAST.CDS.1658 or 5D01.fsa_assembly.RAST.CDS.1542 or 5D01.fsa_assembly.RAST.CDS.3834 or 5D01.fsa_assembly.RAST.CDS.3745 or 5D01.fsa_assembly.RAST.CDS.2025 or 5D01.fsa_assembly.RAST.CDS.15 or 5D01.fsa_assembly.RAST.CDS.4158 or 5D01.fsa_assembly.RAST.CDS.2296)
- ATP + 1 2 Diisohexadecanoyl sn glycerol => ADP + 1 2 diisohexadecanoyl sn glycerol 3 phosphate in the cytosol_0. isohexadecanoyl Diacylglycerol kinase, no gene assigned. PROTEIN_ASSOCIATION:5D01.fsa_assembly.RAST.CDS.1134
- H2O + 2 Acyl sn glycero 3 phosphoglycerol tetradec 7 enoyl => H plus + Glycerophosphoglycerol + tetradecenoate in the cytosol_0. Lysophospholipase L2 2 acylglycerophosphoglycerol n C14 1, no gene assigned. PROTEIN_ASSOCIATION:5D01.fsa_assembly.RAST.CDS.1245
- ATP [cytosol_0] + H2O [cytosol_0] + 2 Citrate [extracellular space] + fe3 [extracellular space] => H plus [cytosol_0] + ADP [cytosol_0] + Phosphate [cytosol_0] + 2 Citrate [cytosol_0] + fe3 [cytosol_0]. iron III dicitrate transport via ABC system, no gene assigned. PROTEIN_ASSOCIATION:5D01.fsa_assembly.RAST.CDS.1766
- ATP + 1 2 Diacyl sn glycerol dioctadecanoyl => ADP + 1 2 dioctadecanoyl sn glycerol 3 phosphate in the cytosol_0. diacylglycerol kinase n C18 0, no gene assigned. PROTEIN_ASSOCIATION:5D01.fsa_assembly.RAST.CDS.1134
- 2 ATP + H2O + CO2 + NH3 => 3 H plus + 2 ADP + Phosphate + Carbamoylphosphate in the cytosol_0. Carbon dioxide ammonia ligase ADP forming carbamate phosphorylating, no gene assigned. PROTEIN_ASSOCIATION:5D01.fsa_assembly.RAST.CDS.3688
- ATP + 1 Deoxy D xylulose => H plus + ADP + 1 deoxy D xylulose5 phosphate in the cytosol_0. RXN0 382c, no gene assigned. PROTEIN_ASSOCIATION:5D01.fsa_assembly.RAST.CDS.85
- ATP + IDP <=> ADP + ITP in the cytosol_0. ATP IDP phosphotransferase, no gene assigned. PROTEIN_ASSOCIATION:5D01.fsa_assembly.RAST.CDS.2092
- H2O + ITP => PPi + 2 H plus + IMP in the cytosol_0. Inosine 5 triphosphate pyrophosphohydrolase, no gene assigned. PROTEIN_ASSOCIATION:5D01.fsa_assembly.RAST.CDS.1834
- IMP + H2O => Phosphate + Inosine in the cytosol_0. Inosine 5 monophosphate phosphohydrolase, no gene assigned. PROTEIN_ASSOCIATION:(5D01.fsa_assembly.RAST.CDS.397 or 5D01.fsa_assembly.RAST.CDS.3549 or (5D01.fsa_assembly.RAST.CDS.3218 or 5D01.fsa_assembly.RAST.CDS.243))
- 2 3 Dihydroxy 3 methylvalerate => H2O + 3MOP in the cytosol_0. 2 3 Dihydroxy 3 methylpentanoate hydro lyase, no gene assigned. PROTEIN_ASSOCIATION:(5D01.fsa_assembly.RAST.CDS.3349 or 5D01.fsa_assembly.RAST.CDS.3718)
- H2O + Inositol 4 phosphate => Phosphate + L Inositol in the cytosol_0. 1D myo Inositol 4 phosphate phosphohydrolase, no gene assigned. PROTEIN_ASSOCIATION:5D01.fsa_assembly.RAST.CDS.1171
- H2O + Methacrylyl CoA <=> S 3 Hydroxyisobutyryl CoA in the cytosol_0. S 3 Hydroxyisobutyryl CoA hydro lyase, no gene assigned. PROTEIN_ASSOCIATION:(5D01.fsa_assembly.RAST.CDS.1460 or 5D01.fsa_assembly.RAST.CDS.4165 or 5D01.fsa_assembly.RAST.CDS.935 or 5D01.fsa_assembly.RAST.CDS.2068 or 5D01.fsa_assembly.RAST.CDS.2349 or 5D01.fsa_assembly.RAST.CDS.1318 or 5D01.fsa_assembly.RAST.CDS.3388 or 5D01.fsa_assembly.RAST.CDS.4236 or 5D01.fsa_assembly.RAST.CDS.2187 or 5D01.fsa_assembly.RAST.CDS.2722 or 5D01.fsa_assembly.RAST.CDS.2063)
- H2O + S 3 Hydroxyisobutyryl CoA => H plus + CoA + 3 Hydroxyisobutyrate in the cytosol_0. S 3 Hydroxyisobutyryl CoA hydrolase, no gene assigned. PROTEIN_ASSOCIATION:5D01.fsa_assembly.RAST.CDS.2222
- H2O + ADPribose => 2 H plus + AMP + ribose 5 phosphate in the cytosol_0. ADP ribose ribophosphohydrolase, no gene assigned. PROTEIN_ASSOCIATION:5D01.fsa_assembly.RAST.CDS.3175
- 2 methyl 3 hydroxy butyryl CoA <=> H2O + Tiglyl CoA in the cytosol_0. 2S 3S 3 Hydroxy 2 methylbutanoyl CoA hydro liase, no gene assigned. PROTEIN_ASSOCIATION:((5D01.fsa_assembly.RAST.CDS.3388 or 5D01.fsa_assembly.RAST.CDS.1318 or 5D01.fsa_assembly.RAST.CDS.2349 or 5D01.fsa_assembly.RAST.CDS.935 or 5D01.fsa_assembly.RAST.CDS.2068 or 5D01.fsa_assembly.RAST.CDS.4165 or 5D01.fsa_assembly.RAST.CDS.1460 or 5D01.fsa_assembly.RAST.CDS.2063 or 5D01.fsa_assembly.RAST.CDS.2722 or 5D01.fsa_assembly.RAST.CDS.2187 or 5D01.fsa_assembly.RAST.CDS.4236) or (5D01.fsa_assembly.RAST.CDS.4169 or 5D01.fsa_assembly.RAST.CDS.2620))
- ATP + Ribose 1 5 bisphosphate => H plus + ADP + PRPP in the cytosol_0. ATP ribose 1 5 bisphosphate phosphotransferase, no gene assigned. PROTEIN_ASSOCIATION:5D01.fsa_assembly.RAST.CDS.3343
- 13 methyl 3 hydroxy tetra decanoyl ACP <=> H2O + 13 methyl trans tetra dec 2 enoyl ACP in the cytosol_0. 13 methyl 3 hydroxy tetra decanoyl ACP hydro lyase, no gene assigned. PROTEIN_ASSOCIATION:5D01.fsa_assembly.RAST.CDS.2813
- H2O + phosphoserine => Phosphate + L Serine in the cytosol_0. O phospho L serine phosphohydrolase, no gene assigned. PROTEIN_ASSOCIATION:5D01.fsa_assembly.RAST.CDS.2992
- ATP + 1 2 Diisoheptadecanoyl sn glycerol <=> ADP + 1 2 diisoheptadecanoyl sn glycerol 3 phosphate in the cytosol_0. isoheptadecanoyl Diacylglycerol kinase, no gene assigned. PROTEIN_ASSOCIATION:5D01.fsa_assembly.RAST.CDS.1134
- R 3 Hydroxyoctadecanoyl acyl carrierprotein <=> H2O + trans octadec 2 enoyl acyl carrier protein in the cytosol_0. 3 hydroxyacyl acyl carrier protein dehydratase n C18 0, no gene assigned. PROTEIN_ASSOCIATION:5D01.fsa_assembly.RAST.CDS.3629
- 10 methyl 3 hydroxy dodecanoyl ACP <=> H2O + 10 methyl trans dodec 2 enoyl ACP in the cytosol_0. 10 methyl 3 hydroxy dodecanoyl ACP hydro lyase, no gene assigned. PROTEIN_ASSOCIATION:(5D01.fsa_assembly.RAST.CDS.2813 or 5D01.fsa_assembly.RAST.CDS.3629)
- D 3 Hydroxyhexanoyl acp <=> H2O + 2E Hexenoyl acp in the cytosol_0. 3R 3 Hydroxybutanoyl acyl carrier protein hydro lyase, no gene assigned. PROTEIN_ASSOCIATION:(5D01.fsa_assembly.RAST.CDS.2813 or 5D01.fsa_assembly.RAST.CDS.3629)
- FADH2 + Dimethylacryloyl CoA => H plus + FAD + Isovaleryl CoA in the cytosol_0. 3 methylbutanoyl CoA acceptor 2 3 oxidoreductase, no gene assigned. PROTEIN_ASSOCIATION:5D01.fsa_assembly.RAST.CDS.2643
- CoA + Propionyladenylate => H plus + AMP + Propionyl CoA in the cytosol_0. Propionyladenylate CoA propionyltransferase, no gene assigned. PROTEIN_ASSOCIATION:(5D01.fsa_assembly.RAST.CDS.1374 or 5D01.fsa_assembly.RAST.CDS.4179 or 5D01.fsa_assembly.RAST.CDS.2608 or 5D01.fsa_assembly.RAST.CDS.3700 or 5D01.fsa_assembly.RAST.CDS.2135)
- H2O + 5 Hydroxyisourate => H plus + CO2 + R Allantoin in the cytosol_0. R06063, no gene assigned. PROTEIN_ASSOCIATION:Unknown
- H2O + UppppU => H plus + UMP + UTP in the cytosol_0. P1 P4 bis5 uridyl tetraphosphate uridylohydrolase, no gene assigned. PROTEIN_ASSOCIATION:5D01.fsa_assembly.RAST.CDS.3170
- NADH + 2 O2 + 2 NO => H plus + NAD + 2 Nitrate in the cytosol_0. nitric oxide NADPH2 oxygen oxidoreductase, no gene assigned. PROTEIN_ASSOCIATION:5D01.fsa_assembly.RAST.CDS.2871
- ATP + Thiamin => H plus + AMP + TPP in the cytosol_0. ATP thiamine diphosphotransferase, no gene assigned. PROTEIN_ASSOCIATION:5D01.fsa_assembly.RAST.CDS.3698
- GTP => PPi + H plus + cGMP in the cytosol_0. GTP diphosphate lyase cyclizing 3 5 cyclic GMP forming, no gene assigned. PROTEIN_ASSOCIATION:(5D01.fsa_assembly.RAST.CDS.6 or 5D01.fsa_assembly.RAST.CDS.1725 or 5D01.fsa_assembly.RAST.CDS.777 or 5D01.fsa_assembly.RAST.CDS.3225)
- ATP + GTP => 2 H plus + AMP + Guanosine 5 triphosphate 3 diphosphate in the cytosol_0. ATP GTP 3 diphosphotransferase, no gene assigned. PROTEIN_ASSOCIATION:5D01.fsa_assembly.RAST.CDS.1563
- 2 4 Dihydroxyhept 2 enedioate => H2O + 2 Oxohept 3 enedioate in the cytosol_0. R04132, no gene assigned. PROTEIN_ASSOCIATION:5D01.fsa_assembly.RAST.CDS.1530
- ATP => PPi + H plus + cAMP in the cytosol_0. ATP diphosphate lyase cyclizing 3 5 cyclic AMP forming, no gene assigned. PROTEIN_ASSOCIATION:(5D01.fsa_assembly.RAST.CDS.3225 or 5D01.fsa_assembly.RAST.CDS.333 or 5D01.fsa_assembly.RAST.CDS.777 or 5D01.fsa_assembly.RAST.CDS.3209 or 5D01.fsa_assembly.RAST.CDS.1725 or 5D01.fsa_assembly.RAST.CDS.6)
- H2O + 4 Phosphonooxy threonine => Phosphate + 4 Hydroxy L threonine in the cytosol_0. O Phospho 4 hydroxy L threonine phospho lyase adding water, no gene assigned. PROTEIN_ASSOCIATION:5D01.fsa_assembly.RAST.CDS.294
- D Glucose <=> D Fructose in the cytosol_0. D glucose aldose ketose isomerase, no gene assigned. PROTEIN_ASSOCIATION:5D01.fsa_assembly.RAST.CDS.84
- ATP + D Fructose => H plus + ADP + D fructose 6 phosphate in the cytosol_0. ATP D fructose 6 phosphotransferase, no gene assigned. PROTEIN_ASSOCIATION:(5D01.fsa_assembly.RAST.CDS.3800 or 5D01.fsa_assembly.RAST.CDS.2929 or 5D01.fsa_assembly.RAST.CDS.1166)
- 9 methyl 3 hydroxy decanoyl ACP <=> H2O + 9 methyl trans dec 2 enoyl ACP in the cytosol_0. 9 methyl 3 hydroxy decanoyl ACP hydro lyase, no gene assigned. PROTEIN_ASSOCIATION:5D01.fsa_assembly.RAST.CDS.2813
- ATP + N Pantothenoylcysteine => H plus + ADP + R 4 Phosphopantothenoyl L cysteine in the cytosol_0. ATP pantothenate 4 phosphotransferase, no gene assigned. PROTEIN_ASSOCIATION:5D01.fsa_assembly.RAST.CDS.3530
- ATP + H2CO3 + Dimethylacryloyl CoA => H plus + ADP + Phosphate + 3 Methylglutaconyl CoA in the cytosol_0. 3 Methylcrotonoyl CoA carbon dioxide ligase ADP forming, no gene assigned. PROTEIN_ASSOCIATION:(5D01.fsa_assembly.RAST.CDS.3504 or 5D01.fsa_assembly.RAST.CDS.2646)
- H2O + 2 Acyl sn glycero 3 phosphoethanolamine tetradec 7 enoyl => H plus + Glycerophosphoethanolamine + tetradecenoate in the cytosol_0. Lysophospholipase L2 2 acylglycerophosphoethanolamine n C14 1, no gene assigned. PROTEIN_ASSOCIATION:5D01.fsa_assembly.RAST.CDS.1245
- H2O + NAD => 2 H plus + AMP + Nicotinamide ribonucleotide in the cytosol_0. NAD plus phosphohydrolase, no gene assigned. PROTEIN_ASSOCIATION:5D01.fsa_assembly.RAST.CDS.818
- H2O + Nicotinamide ribonucleotide => Phosphate + N Ribosylnicotinamide in the cytosol_0. Nicotinamide ribonucleotide phosphohydrolase, no gene assigned. PROTEIN_ASSOCIATION:(5D01.fsa_assembly.RAST.CDS.397 or 5D01.fsa_assembly.RAST.CDS.3549)
- ATP + Nicotinamide ribonucleotide => PPi + NAD in the cytosol_0. ATP nicotinamide nucleotide adenylyltransferase, no gene assigned. PROTEIN_ASSOCIATION:5D01.fsa_assembly.RAST.CDS.4091
- 2 Amino 3 carboxymuconate semialdehyde => H2O + Quinolinate in the cytosol_0. R04293, no gene assigned. PROTEIN_ASSOCIATION:Unknown
- ATP + CoA + fa1 => PPi + AMP + fa1coa in the cytosol_0. FACOAL140ISO, no gene assigned. PROTEIN_ASSOCIATION:(5D01.fsa_assembly.RAST.CDS.3351 or 5D01.fsa_assembly.RAST.CDS.2890 or 5D01.fsa_assembly.RAST.CDS.1483 or 5D01.fsa_assembly.RAST.CDS.2069 or 5D01.fsa_assembly.RAST.CDS.2915 or 5D01.fsa_assembly.RAST.CDS.2011 or 5D01.fsa_assembly.RAST.CDS.3214 or 5D01.fsa_assembly.RAST.CDS.280 or 5D01.fsa_assembly.RAST.CDS.1160)
- fa1coa + 1 isotetradecanoyl sn glycerol 3 phosphate => H plus + CoA + 1 2 diisotetradecanoyl sn glycerol 3 phosphate in the cytosol_0. isotetradecanoyl 1 acylglycerol 3 phosphate O acyltransferase, no gene assigned. PROTEIN_ASSOCIATION:5D01.fsa_assembly.RAST.CDS.1257
- ATP + 1 2 Diisotetradecanoyl sn glycerol <=> ADP + 1 2 diisotetradecanoyl sn glycerol 3 phosphate in the cytosol_0. isotetradecanoyl Diacylglycerol kinase, no gene assigned. PROTEIN_ASSOCIATION:5D01.fsa_assembly.RAST.CDS.1134
- H2O + Agmatine => Putrescine + Urea in the cytosol_0. Agmatine amidinohydrolase, no gene assigned. PROTEIN_ASSOCIATION:5D01.fsa_assembly.RAST.CDS.2109
- D 3 Hydroxydodecanoyl acp <=> H2O + 2E Dodecenoyl acp in the cytosol_0. 3R 3 Hydroxybutanoyl acyl carrier protein hydro lyase, no gene assigned. PROTEIN_ASSOCIATION:(5D01.fsa_assembly.RAST.CDS.3629 or 5D01.fsa_assembly.RAST.CDS.2813)
- ATP + Cbl => Triphosphate + Calomide in the cytosol_0. ATP cobIalamin Co beta adenosyltransferase, no gene assigned. PROTEIN_ASSOCIATION:(5D01.fsa_assembly.RAST.CDS.2434 or 5D01.fsa_assembly.RAST.CDS.1459)
- Carnitinyl CoA <=> H2O + crotonobetainyl CoA in the cytosol_0. CARNDETRU RXNc, no gene assigned. PROTEIN_ASSOCIATION:5D01.fsa_assembly.RAST.CDS.1999
- H2O + 2 Phosphoglycolate => Phosphate + Glycolate in the cytosol_0. 2 Phosphoglycolate phosphohydrolase, no gene assigned. PROTEIN_ASSOCIATION:((5D01.fsa_assembly.RAST.CDS.2639 or 5D01.fsa_assembly.RAST.CDS.1305) or 5D01.fsa_assembly.RAST.CDS.880)
- H2O + Chitobiose => 2 N Acetyl D glucosamine in the cytosol_0. chitobiose N acetylglucosaminohydrolase, no gene assigned. PROTEIN_ASSOCIATION:5D01.fsa_assembly.RAST.CDS.2512
- NADPH + 2 O2 + 2 NO => H plus + NADP + 2 Nitrate in the cytosol_0. nitric oxide NADPH2 oxygen oxidoreductase, no gene assigned. PROTEIN_ASSOCIATION:5D01.fsa_assembly.RAST.CDS.2871
- H2O + 2 3 Cyclic AMP => H plus + 3 AMP in the cytosol_0. 2 3 Cyclic AMP 3 nucleotidohydrolase, no gene assigned. PROTEIN_ASSOCIATION:(5D01.fsa_assembly.RAST.CDS.817 or 5D01.fsa_assembly.RAST.CDS.3438)
- H2O + Hydrouracil => H plus + 3 Ureidopropanoate in the cytosol_0. 5 6 Dihydrouracil amidohydrolase, no gene assigned. PROTEIN_ASSOCIATION:5D01.fsa_assembly.RAST.CDS.4076
- H2O + 2 3 Cyclic GMP => H plus + Gp in the cytosol_0. 2 3 Cyclic GMP 3 nucleotidohydrolase, no gene assigned. PROTEIN_ASSOCIATION:(5D01.fsa_assembly.RAST.CDS.817 or 5D01.fsa_assembly.RAST.CDS.3438)
- 4a Hydroxytetrahydrobiopterin <=> H2O + Dihydrobiopterin in the cytosol_0. 4a hydroxytetrahydrobiopterin hydro lyase, no gene assigned. PROTEIN_ASSOCIATION:5D01.fsa_assembly.RAST.CDS.687
- H2O + NADP + 4 Aminobutanal => 2 H plus + NADPH + GABA in the cytosol_0. 4 Aminobutyraldehyde NAD plus oxidoreductase, no gene assigned. PROTEIN_ASSOCIATION:(5D01.fsa_assembly.RAST.CDS.2296 or 5D01.fsa_assembly.RAST.CDS.4158 or 5D01.fsa_assembly.RAST.CDS.15 or 5D01.fsa_assembly.RAST.CDS.2025 or 5D01.fsa_assembly.RAST.CDS.3745 or 5D01.fsa_assembly.RAST.CDS.3834 or 5D01.fsa_assembly.RAST.CDS.1542 or 5D01.fsa_assembly.RAST.CDS.1658 or 5D01.fsa_assembly.RAST.CDS.1164 or 5D01.fsa_assembly.RAST.CDS.589)
- ATP + CoA + fa11 => PPi + AMP + fa11coa in the cytosol_0. FACOAL170ISO, no gene assigned. PROTEIN_ASSOCIATION:(5D01.fsa_assembly.RAST.CDS.280 or 5D01.fsa_assembly.RAST.CDS.1160 or 5D01.fsa_assembly.RAST.CDS.3214 or 5D01.fsa_assembly.RAST.CDS.2011 or 5D01.fsa_assembly.RAST.CDS.2915 or 5D01.fsa_assembly.RAST.CDS.2069 or 5D01.fsa_assembly.RAST.CDS.1483 or 5D01.fsa_assembly.RAST.CDS.2890 or 5D01.fsa_assembly.RAST.CDS.3351)
- fa11coa + 1 isoheptadecanoyl sn glycerol 3 phosphate => H plus + CoA + 1 2 diisoheptadecanoyl sn glycerol 3 phosphate in the cytosol_0. isoheptadecanoyl 1 acylglycerol 3 phosphate O acyltransferase, no gene assigned. PROTEIN_ASSOCIATION:5D01.fsa_assembly.RAST.CDS.1257
- H2O + GTP => H plus + Phosphate + GDP in the cytosol_0. GTP phosphohydrolase, no gene assigned. PROTEIN_ASSOCIATION:5D01.fsa_assembly.RAST.CDS.2746
- 4 methyl 3 hydroxy hexanoyl ACP <=> H2O + 4 methyl trans hex 2 enoyl ACP in the cytosol_0. 4 methyl 3 hydroxy hexanoyl ACP hydro lyase, no gene assigned. PROTEIN_ASSOCIATION:(5D01.fsa_assembly.RAST.CDS.2813 or 5D01.fsa_assembly.RAST.CDS.3629)
- H2O + NAD + 4 Aminobutanal => 2 H plus + NADH + GABA in the cytosol_0. 4 aminobutanal NAD plus 1 oxidoreductase, no gene assigned. PROTEIN_ASSOCIATION:(5D01.fsa_assembly.RAST.CDS.3834 or 5D01.fsa_assembly.RAST.CDS.3745 or 5D01.fsa_assembly.RAST.CDS.2025 or 5D01.fsa_assembly.RAST.CDS.589 or 5D01.fsa_assembly.RAST.CDS.1164 or 5D01.fsa_assembly.RAST.CDS.1542 or 5D01.fsa_assembly.RAST.CDS.1658 or 5D01.fsa_assembly.RAST.CDS.2296 or 5D01.fsa_assembly.RAST.CDS.15 or 5D01.fsa_assembly.RAST.CDS.4158)
- H2O + dAMP => Phosphate + Deoxyadenosine in the cytosol_0. 2 Deoxyadenosine 5 monophosphate phosphohydrolase, no gene assigned. PROTEIN_ASSOCIATION:(5D01.fsa_assembly.RAST.CDS.397 or 5D01.fsa_assembly.RAST.CDS.3549 or (5D01.fsa_assembly.RAST.CDS.243 or 5D01.fsa_assembly.RAST.CDS.3218))
- ATP + CoA + fa3 => PPi + AMP + fa3coa in the cytosol_0. FACOAL150ISO, no gene assigned. PROTEIN_ASSOCIATION:(5D01.fsa_assembly.RAST.CDS.280 or 5D01.fsa_assembly.RAST.CDS.1160 or 5D01.fsa_assembly.RAST.CDS.3214 or 5D01.fsa_assembly.RAST.CDS.1483 or 5D01.fsa_assembly.RAST.CDS.2069 or 5D01.fsa_assembly.RAST.CDS.3351 or 5D01.fsa_assembly.RAST.CDS.2890 or 5D01.fsa_assembly.RAST.CDS.2915 or 5D01.fsa_assembly.RAST.CDS.2011)
- fa3coa + 1 isopentadecanoyl sn glycerol 3 phosphate => H plus + CoA + 1 2 diisopentadecanoyl sn glycerol 3 phosphate in the cytosol_0. isopentadecanoyl 1 acylglycerol 3 phosphate O acyltransferase, no gene assigned. PROTEIN_ASSOCIATION:5D01.fsa_assembly.RAST.CDS.1257
- H2O + GTP => PPi + 2 H plus + GMP in the cytosol_0. GTP diphosphohydrolase diphosphate forming, no gene assigned. PROTEIN_ASSOCIATION:5D01.fsa_assembly.RAST.CDS.2111
- H2O + GMP => Phosphate + Guanosine in the cytosol_0. Guanosine 5 monophosphate phosphohydrolase, no gene assigned. PROTEIN_ASSOCIATION:(5D01.fsa_assembly.RAST.CDS.397 or 5D01.fsa_assembly.RAST.CDS.3549 or (5D01.fsa_assembly.RAST.CDS.3218 or 5D01.fsa_assembly.RAST.CDS.243))
- R 3 hydroxypalmitoyl acyl carrierprotein <=> H2O + 2E Hexadecenoyl acp in the cytosol_0. 3R 3 Hydroxypalmitoyl acyl carrier protein hydro lyase, no gene assigned. PROTEIN_ASSOCIATION:(5D01.fsa_assembly.RAST.CDS.2813 or 5D01.fsa_assembly.RAST.CDS.3629)
- H2O + 2 tetradec 7 enoyl sn glycerol 3 phosphate => 2 H plus + Glycerol 3 phosphate + tetradecenoate in the cytosol_0. Lysophospholipase L2 2 acylglycerophosphotidate n C14 1, no gene assigned. PROTEIN_ASSOCIATION:5D01.fsa_assembly.RAST.CDS.1245
- H2O + three disacharide linked murein units tetrapeptide crosslinked tetrapeptide A2pm D ala tetrapeptide corsslinked tetrapeptide A2pm D ala middle of chain <=> three disacharide linked murein units tetrapeptide crosslinked tetrapeptide A2pm D ala one uncrosslinked tetrapaptide middle of chain in the cytosol_0. murein D D endopeptidase murein4px4px4p periplasm, no gene assigned. PROTEIN_ASSOCIATION:(5D01.fsa_assembly.RAST.CDS.4134 or 5D01.fsa_assembly.RAST.CDS.842 or 5D01.fsa_assembly.RAST.CDS.4093)
- ATP + 1 2 Diacyl sn glycerol didodecanoyl => ADP + 1 2 didodecanoyl sn glycerol 3 phosphate in the cytosol_0. diacylglycerol kinase n C12 0, no gene assigned. PROTEIN_ASSOCIATION:5D01.fsa_assembly.RAST.CDS.1134
- H2O + Acrylamide => NH3 + Acrylate in the cytosol_0. R05551, no gene assigned. PROTEIN_ASSOCIATION:5D01.fsa_assembly.RAST.CDS.1872
- ATP + H2O => PPi + 2 H plus + AMP in the cytosol_0. ATP diphosphohydrolase diphosphate forming, no gene assigned. PROTEIN_ASSOCIATION:5D01.fsa_assembly.RAST.CDS.2111
- H2O + 5 Hydroxyisourate => H plus + 5 Hydroxy 2 oxo 4 ureido 2 5 dihydro 1H imidazole 5 carboxylate in the cytosol_0. 5 hydroxyisourate amidohydrolase, no gene assigned. PROTEIN_ASSOCIATION:5D01.fsa_assembly.RAST.CDS.1301
- 5 Hydroxy 2 oxo 4 ureido 2 5 dihydro 1H imidazole 5 carboxylate => CO2 + R Allantoin in the cytosol_0. R06605, no gene assigned. PROTEIN_ASSOCIATION:Unknown
- D Glucose <=> beta D Glucose in the cytosol_0. D glucose 1 epimerase, no gene assigned. PROTEIN_ASSOCIATION:5D01.fsa_assembly.RAST.CDS.83
- ATP + Pantetheine => H plus + ADP + Phosphopantetheine in the cytosol_0. ATP pantothenate 4 phosphotransferase, no gene assigned. PROTEIN_ASSOCIATION:(5D01.fsa_assembly.RAST.CDS.3530 or 5D01.fsa_assembly.RAST.CDS.2272)
- H2O + 5 Hydroxyisourate => H plus + CO2 + Allantoin in the cytosol_0. R06064, no gene assigned. PROTEIN_ASSOCIATION:Unknown
- ATP + dIDP <=> ADP + dITP in the cytosol_0. ATP dIDP phosphotransferase, no gene assigned. PROTEIN_ASSOCIATION:5D01.fsa_assembly.RAST.CDS.2092
- H2O + dITP => PPi + 2 H plus + dIMP in the cytosol_0. 2 Deoxyinosine 5 triphosphate pyrophosphohydrolase, no gene assigned. PROTEIN_ASSOCIATION:5D01.fsa_assembly.RAST.CDS.1834
- H2O + 4 Nitrophenyl phosphate => Phosphate + PNP in the cytosol_0. 4 Nitrophenyl phosphate phosphohydrolase, no gene assigned. PROTEIN_ASSOCIATION:(5D01.fsa_assembly.RAST.CDS.1109 or 5D01.fsa_assembly.RAST.CDS.523 or 5D01.fsa_assembly.RAST.CDS.180 or 5D01.fsa_assembly.RAST.CDS.601 or 5D01.fsa_assembly.RAST.CDS.493 or 5D01.fsa_assembly.RAST.CDS.4146 or 5D01.fsa_assembly.RAST.CDS.1923 or 5D01.fsa_assembly.RAST.CDS.1100 or 5D01.fsa_assembly.RAST.CDS.1 or 5D01.fsa_assembly.RAST.CDS.3253 or 5D01.fsa_assembly.RAST.CDS.481 or 5D01.fsa_assembly.RAST.CDS.527 or 5D01.fsa_assembly.RAST.CDS.513 or 5D01.fsa_assembly.RAST.CDS.1106 or 5D01.fsa_assembly.RAST.CDS.506 or 5D01.fsa_assembly.RAST.CDS.479 or 5D01.fsa_assembly.RAST.CDS.4351
- Ubiquinone 8 + S Dihydroorotate => Ubiquinol 8 + Orotate in the cytosol_0. S dihydroorotate quinone oxidoreductase, no gene assigned. PROTEIN_ASSOCIATION:5D01.fsa_assembly.RAST.CDS.395
- R 3 hydroxy cis myristol 7 eoyl acyl carrier protein <=> H2O + trans 3 cis 7 myristoleoyl acyl carrier protein in the cytosol_0. 3 hydroxyacyl acyl carrier protein dehydratase n C14 1, no gene assigned. PROTEIN_ASSOCIATION:(5D01.fsa_assembly.RAST.CDS.2813 or 5D01.fsa_assembly.RAST.CDS.3629)
- H2O + NG NG Dimethyl L arginine => Citrulline + CH32NH in the cytosol_0. Nomega Nomega dimethyl L arginine dimethylamidohydrolase, no gene assigned. PROTEIN_ASSOCIATION:5D01.fsa_assembly.RAST.CDS.630
- H2O + Acetamide => Acetate + NH3 in the cytosol_0. Acetamide amidohydrolase, no gene assigned. PROTEIN_ASSOCIATION:5D01.fsa_assembly.RAST.CDS.1872
- H2O + Dihydrothymine => H plus + 3 Ureidoisobutyrate in the cytosol_0. 5 6 Dihydrothymine amidohydrolase, no gene assigned. PROTEIN_ASSOCIATION:5D01.fsa_assembly.RAST.CDS.4076
- H2O + GTP => Formamidopyrimidine nucleoside triphosphate in the cytosol_0. GTP 8 9 hydrolase, no gene assigned. PROTEIN_ASSOCIATION:5D01.fsa_assembly.RAST.CDS.2676
- H2O + Indole 3 acetamide => NH3 + Indoleacetate in the cytosol_0. Indole 3 acetamide amidohydrolase, no gene assigned. PROTEIN_ASSOCIATION:5D01.fsa_assembly.RAST.CDS.1872
- L alanine D glutamate <=> L alanine L glutamate in the cytosol_0. RXN0 5228c, no gene assigned. PROTEIN_ASSOCIATION:5D01.fsa_assembly.RAST.CDS.614
- D mannose 6 phosphate <=> D Mannose1 phosphate in the cytosol_0. D mannose 6 phosphate 1 6 phosphomutase, no gene assigned. PROTEIN_ASSOCIATION:(5D01.fsa_assembly.RAST.CDS.1127 or 5D01.fsa_assembly.RAST.CDS.4035)
- GTP + D Mannose1 phosphate => PPi + GDP mannose in the cytosol_0. GTP alpha D mannose 1 phosphate guanylyltransferase, no gene assigned. PROTEIN_ASSOCIATION:5D01.fsa_assembly.RAST.CDS.1925